Tryptophan metabolism - Helicobacter pylori P12
KEGG pathway hpp00380
Organism: Helicobacter pylori P12 (Prokaryotes > Bacteria > Campylobacterota > Helicobacter)
The steps and any description are KEGG's general ones. This genome's genes are matched to them by orthology.
Class: Metabolism > Amino acid metabolism

Reactions:
* 3-Hydroxyanthranilate => Cinnavalininate. 2 3-Hydroxyanthranilate + 4 Oxygen <=> Cinnavalininate + 2 Superoxide + 2 Hydrogen peroxide + 2 H+ (R02670, EC 1.11.1.6). Catalysed by catalase: HPP12_0492, katA (HPP12_0875).
* (Indol-3-yl)acetamide => Indole-3-acetate. (Indol-3-yl)acetamide + H2O <=> Indole-3-acetate + Ammonia (R03096, EC 3.5.1.4). Catalysed by amidase: amiE (HPP12_0293).
* Acetoacetyl-CoA => Acetyl-CoA. 2 Acetyl-CoA <=> CoA + Acetoacetyl-CoA (R00238, EC 2.3.1.9). Catalysed by acetyl-CoA C-acetyltransferase: HPP12_0701.
